Cardiolipin Biosynthesis CL(i-13:0/18:2(9Z,11Z)/a-13:0/i-19:0) (SMP0054969, PW055877)

Organism: Homo sapiens
Category: Disease

Description
Cardiolipin (CL) is an important component of the inner mitochondrial membrane where it constitutes about 20% of the total lipid composition. It is essential for the optimal function of numerous enzymes that are involved in mitochondrial energy metabolism. (Wikipedia) Cardiolipin biosynthesis occurs mainly in the mitochondria, but there also exists an alternative synthesis route for CDP-diacylglycerol that takes place in the endoplasmic reticulum. This second route may supplement this pathway. All membrane-localized enzymes are coloured dark green in the image. First, dihydroxyacetone phosphate (or glycerone phosphate) from glycolysis is used by the cytosolic enzyme glycerol-3-phosphate dehydrogenase [NAD(+)] to synthesize sn-glycerol 3-phosphate. Second, the mitochondrial outer membrane enzyme glycerol-3-phosphate acyltransferase esterifies an acyl-group to the sn-1 position of sn-glycerol 3-phosphate to form 1-acyl-sn-glycerol 3-phosphate (lysophosphatidic acid or LPA). Third, the enzyme 1-acyl-sn-glycerol-3-phosphate acyltransferase converts LPA into phosphatidic acid (PA or 1,2-diacyl-sn-glycerol 3-phosphate) by esterifying an acyl-group to the sn-2 position of the glycerol backbone. PA is then transferred to the inner mitochondrial membrane to continue cardiolipin synthesis. Fourth, magnesium-dependent phosphatidate cytidylyltransferase catalyzes the conversion of PA into CDP-diacylglycerol. Fifth, CDP-diacylglycerol--glycerol-3-phosphate 3-phosphatidyltransferase synthesizes phosphatidylglycerophosphate (PGP). Sixth, phosphatidylglycerophosphatase and protein-tyrosine phosphatase dephosphorylates PGP to form phosphatidylglycerol (PG). Last, cardiolipin synthase catalyzes the synthesis of cardiolipin by transferring a phosphatidyl group from a second CDP-diacylglycerol to PG. It requires a divalent metal cation cofactor. Newly synthesized cardiolipins undergo remodeling, a process carried out by the enzyme tafazzin. A mutated tafazzin gene disrupts this post-synthetic remodeling and causes Barth syndrome (BTHS), an X-linked human disease (PMID: 16973164). BTHS patients seem to lack acyl specificity and consequently, many potential cardiolipin species can exist (PMID: 16226238).

Proteins
Phosphatidate cytidylyltransferase 2 (CDS2, O95674); Cardiolipin synthase (CRLS1, Q9UJA2); CDP-diacylglycerol--glycerol-3-phosphate 3-phosphatidyltransferase, mitochondrial (PGS1, Q32NB8); Glycerol-3-phosphate acyltransferase 1, mitochondrial (GPAM, Q9HCL2); Glycerol-3-phosphate dehydrogenase [NAD(+)], cytoplasmic (GPD1, P21695); Phosphatidylglycerophosphatase and protein-tyrosine phosphatase 1 (PTPMT1, Q8WUK0); 1-acyl-sn-glycerol-3-phosphate acyltransferase epsilon (AGPAT5, Q9NUQ2)

Metabolites
(9Z,11Z)-Octadecadienoyl-CoA; CDP-DG(a-13:0/i-19:0); CDP-DG(i-13:0/18:2(9Z,11Z)); CL(i-13:0/18:2(9Z,11Z)/a-13:0/i-19:0); Coenzyme A; Cytidine monophosphate; Cytidine triphosphate; Dihydroxyacetone phosphate; Glycerol 3-phosphate; Hydrogen Ion; Isotridecanoyl-CoA; LPA(i-13:0/0:0); NAD; NADH; PA(i-13:0/18:2(9Z,11Z)); PG(i-13:0/18:2(9Z,11Z)); PGP(i-13:0/18:2(9Z,11Z)); Phosphate; Pyrophosphate; Water

Reactions and transport
1. NADH + Dihydroxyacetone phosphate + Hydrogen Ion => NAD + Glycerol 3-phosphate; catalysed by Glycerol-3-phosphate dehydrogenase [NAD(+)], cytoplasmic (GPD1)
2. Isotridecanoyl-CoA + Glycerol 3-phosphate => Coenzyme A + LPA(i-13:0/0:0); catalysed by Glycerol-3-phosphate acyltransferase 1, mitochondrial (GPAM)
3. LPA(i-13:0/0:0) + (9Z,11Z)-Octadecadienoyl-CoA => PA(i-13:0/18:2(9Z,11Z)) + Coenzyme A; catalysed by 1-acyl-sn-glycerol-3-phosphate acyltransferase epsilon (AGPAT5)
4. PA(i-13:0/18:2(9Z,11Z)) + Cytidine triphosphate => CDP-DG(i-13:0/18:2(9Z,11Z)) + Pyrophosphate; catalysed by Phosphatidate cytidylyltransferase 2 (CDS2); EC 2.7.7.41
5. CDP-DG(i-13:0/18:2(9Z,11Z)) + Glycerol 3-phosphate => Cytidine monophosphate + PGP(i-13:0/18:2(9Z,11Z)); catalysed by CDP-diacylglycerol--glycerol-3-phosphate 3-phosphatidyltransferase, mitochondrial (PGS1); EC 2.7.8.5
6. Water + PGP(i-13:0/18:2(9Z,11Z)) => PG(i-13:0/18:2(9Z,11Z)) + Phosphate; catalysed by Phosphatidylglycerophosphatase and protein-tyrosine phosphatase 1 (PTPMT1)
7. CDP-DG(a-13:0/i-19:0) + PG(i-13:0/18:2(9Z,11Z)) => Cytidine monophosphate + CL(i-13:0/18:2(9Z,11Z)/a-13:0/i-19:0); catalysed by Cardiolipin synthase (CRLS1)

Linked pathways
Glycolysis via Dihydroxyacetone phosphate

References
PMID 16678169, PMID 21173190, PMID 22409430, PMID 18238778, PMID 16460752, PMID 24549054, PMID 7772607, PMID 14702039, PMID 17974005